A KEGG organism pathway
Organism: Acinetobacter baumannii ZW85-1 (Prokaryotes > Bacteria > other Gammaproteobacteria > Acinetobacter)
Projected from a reference pathway through KEGG orthologs, so not all of it need apply to this organism.

## Reaction sequence 1
1) Nitrate => Nitrite. Nitrite + Acceptor + H2O <=> Nitrate + Reduced acceptor (R00798, EC 1.7.99.-). Catalysed by assimilatory nitrate reductase catalytic subunit: P795_6840.
2) Nitrite => Ammonia. Ammonia + 3 NAD+ + 2 H2O <=> Nitrite + 3 NADH + 3 H+ (R00787, EC 1.7.1.15, 1.7.1.4). Catalysed by nitrite reductase (NADH) large subunit: P795_6830; nitrite reductase [NAD(P)H] large subunit: P795_6835. Alternatively: Ammonia + 3 NADP+ + 2 H2O <=> Nitrite + 3 NADPH + 3 H+ (R00789, EC 1.7.1.4). Catalysed by nitrite reductase [NAD(P)H] large subunit: P795_6835.

This pathway is Nitrogen cycle - Acinetobacter baumannii ZW85-1.
KEGG pathway abaz01310
Class: Pathway map
